A KEGG organism pathway
Organism: Polaromonas sp. Pch-P (Prokaryotes > Bacteria > Betaproteobacteria > Polaromonas)
Projected from a reference pathway through KEGG orthologs, so not all of it need apply to this organism.

Reactions:
1D-myo-Inositol 3-phosphate => myo-Inositol. 1D-myo-Inositol 3-phosphate + H2O <=> myo-Inositol + Orthophosphate (R01187, EC 3.1.3.25). Catalysed by myo-inositol-1(or 4)-monophosphatase: F7R28_17005.
Inositol 1-phosphate => myo-Inositol. Inositol 1-phosphate + H2O <=> myo-Inositol + Orthophosphate (R01185, EC 3.1.3.25). Catalysed by myo-inositol-1(or 4)-monophosphatase: F7R28_17005.
2-Deoxy-5-keto-D-gluconic acid => 2-Deoxy-5-keto-D-gluconic acid 6-phosphate. 2-Deoxy-5-keto-D-gluconic acid + ATP <=> 2-Deoxy-5-keto-D-gluconic acid 6-phosphate + ADP (R05661, EC 2.7.1.92). Catalysed by 5-dehydro-2-deoxygluconokinase: iolC (F7R28_03090).
3-Oxopropanoate => Acetyl-CoA. 3-Oxopropanoate + CoA + NAD+ <=> Acetyl-CoA + CO2 + NADH + H+ (R00705, EC 1.2.1.18, 1.2.1.27). Catalysed by malonate-semialdehyde dehydrogenase (acetylating) / methylmalonate-semialdehyde dehydrogenase: mmsA (F7R28_05690).
3-Oxopropanoate => Acetyl-CoA. 3-Oxopropanoate + CoA + NADP+ <=> Acetyl-CoA + CO2 + NADPH + H+ (R00706, EC 1.2.1.18). Catalysed by malonate-semialdehyde dehydrogenase (acetylating) / methylmalonate-semialdehyde dehydrogenase: mmsA.
Glycerone phosphate => D-Glyceraldehyde 3-phosphate. D-Glyceraldehyde 3-phosphate <=> Glycerone phosphate (R01015, EC 5.3.1.1). Catalysed by triosephosphate isomerase (TIM): F7R28_16865.
myo-Inositol => D-Glucuronate. myo-Inositol + Oxygen <=> D-Glucuronate + H2O (R01184, EC 1.13.99.1). Catalysed by inositol oxygenase: F7R28_02705.
myo-Inositol 4-phosphate => myo-Inositol. myo-Inositol 4-phosphate + H2O <=> myo-Inositol + Orthophosphate (R01186, EC 3.1.3.25). Catalysed by myo-inositol-1(or 4)-monophosphatase: F7R28_17005.

Name of this pathway: Inositol phosphate metabolism - Polaromonas sp. Pch-P
KEGG pathway poo00562
Class: Metabolism > Carbohydrate metabolism
